One subsystem of Lactobacillus curvatus strain KG6 (Tjmoutinho/Lactobacillus), a genome-scale metabolic model of Latilactobacillus curvatus: 9 reactions and 12 genes.
The model file names no subsystems; reactions are grouped by the subsystem or pathway that their identifiers have in BiGG, VMH, KEGG or MetaCyc, so a group may be only a fragment of its pathway.

reaction | equation | compartment | EC | gene rule | PMID
ATP:(R)-glycerate 3-phosphotransferase | ATP + Glycerate <=> ADP + H+ + 3-Phosphoglycerate | cytosol | 2.7.1.31 | 28038__SBML_DOT0SBML_DOT__peg_._1435 | -
3-Phospho-D-glycerate:NAD+ 2-oxidoreductase | NAD + 3-Phosphoglycerate <=> NADH + H+ + 3-Phosphonooxypyruvate | cytosol | 1.1.1.95 | 28038__SBML_DOT0SBML_DOT__peg_._1005 or 28038__SBML_DOT0SBML_DOT__peg_._202 | -
L-threonine ammonia-lyase (2-oxobutanoate-forming) | L-Threonine => NH3 + 2-Oxobutyrate | cytosol | 4.3.1.19 | 28038__SBML_DOT0SBML_DOT__peg_._1556 | -
rxn12191 | NADP + Choline <=> NADPH + H+ + Betaine aldehyde | cytosol | 1.1.1.-, 1.1.1.1 | 28038__SBML_DOT0SBML_DOT__peg_._1003 or 28038__SBML_DOT0SBML_DOT__peg_._149 or 28038__SBML_DOT0SBML_DOT__peg_._1583 or 28038__SBML_DOT0SBML_DOT__peg_._1764 | -
choline dehydrogenase | NAD + Choline <=> NADH + H+ + Betaine aldehyde | cytosol | 1.1.1.1 | 28038__SBML_DOT0SBML_DOT__peg_._1003 or 28038__SBML_DOT0SBML_DOT__peg_._149 or 28038__SBML_DOT0SBML_DOT__peg_._1583 or 28038__SBML_DOT0SBML_DOT__peg_._1764 | -
S-Adenosyl-L-methionine:glycine N-methyltransferase | S-Adenosyl-homocysteine + H+ + Sarcosine => S-Adenosyl-L-methionine + Glycine | cytosol | 2.1.1.156, 2.1.1.162, 2.1.1.20 | - | -
5,10-Methylenetetrahydrofolate:glycine hydroxymethyltransferase | H2O + Glycine + 5-10-Methylenetetrahydrofolate <=> L-Serine + Tetrahydrofolate | cytosol | 2.1.2.1 | 28038__SBML_DOT0SBML_DOT__peg_._1154 | -
L-serine ammonia-lyase | L-Serine => NH3 + Pyruvate | cytosol | 4.2.1.13, 4.3.1.17, 4.3.1.19 | 28038__SBML_DOT0SBML_DOT__peg_._326 and 28038__SBML_DOT0SBML_DOT__peg_._327 | -
S-aminomethyldihydrolipoylprotein:(6S)-tetrahydrofolate aminomethyltransferase (ammonia-forming) | Tetrahydrofolate + S-Aminomethyldihydrolipoylprotein => NH3 + 5-10-Methylenetetrahydrofolate + Dihydrolipolprotein | cytosol | 2.1.2.10 | 28038__SBML_DOT0SBML_DOT__peg_._1481 | -

Subsystem: Glycine, serine and threonine metabolism